C_beijerinckii_791 (DriesClose/Validation-PaRMMoSaHN): glucosylglycerol biosynthesis
Organism: an organism or community that the file does not name
8 reactions and 4 genes.

1. sn-Glycerol-3-phosphate:NAD+ 2-oxidoreductase (rxn00611_c0), EC 1.1.1.94
   H+ + NADH + Glycerone-phosphate -> NAD + Glycerol-3-phosphate  (cytosol)
   Genes: HFBJIN_06405

2. sn-Glycerol-3-phosphate:NADP+ 2-oxidoreductase (rxn00612_c0), EC 1.1.1.94
   H+ + NADPH + Glycerone-phosphate -> NADP + Glycerol-3-phosphate  (cytosol)
   Genes: HFBJIN_06405

3. ATP:alpha-D-glucose-1-phosphate adenylyltransferase (rxn00695_c0), EC 2.7.7.27
   ATP + Glucose-1-phosphate <-> PPi + ADPglucose  (cytosol)
   Genes: HFBJIN_25090

4. alpha-D-Glucose 1-phosphate 1,6-phosphomutase (rxn00704_c0), EC 5.4.2.2, 2.7.5.1
   Glucose-1-phosphate <-> D-glucose-6-phosphate  (cytosol)
   Genes: HFBJIN_05355

5. D-Ribose 1,5-phosphomutase (rxn00778_c0), EC 5.4.2.7, 2.7.5.6
   Ribose 1-phosphate <-> ribose-5-phosphate  (cytosol)
   Genes: HFBJIN_05355 or HFBJIN_16230

6. alpha-D-Hexose 1-phosphate 1,6-phosphomutase (rxn02379_c0), EC 5.4.2.2, 2.7.5.1
   alpha-D-Hexose 1-phosphate <-> alpha-D-Hexose 6-phosphate  (cytosol)
   Genes: HFBJIN_05355

7. alpha-D-glucose 1,6-phosphomutase (rxn12204_c0), EC 5.4.2.2, 2.7.5.1
   Glucose-1-phosphate <-> beta-D-Glucose 6-phosphate  (cytosol)
   Genes: HFBJIN_05355

8. D-Ribose 1,5-phosphomutase (rxn15115_c0), EC 5.4.2.7, 2.7.5.6
   Ribose 1-phosphate <-> alpha-D-Ribose 5-phosphate  (cytosol)
   Genes: HFBJIN_05355 or HFBJIN_16230

Genes: HFBJIN_06405, HFBJIN_25090, HFBJIN_05355, HFBJIN_16230